Pathway: Metabolic pathways - Xanthomonas oryzae pv. oryzae PXO99A (part 2 of 8)
KEGG pathway xop01100
Organism: Xanthomonas oryzae pv. oryzae PXO99A (Prokaryotes > Bacteria > other Gammaproteobacteria > Xanthomonas)
Genes are placed on KEGG's reference pathway by orthology. The organism may not use every step.

## Pentose phosphate pathway (Pentose phosphate cycle) (module M00004, complete in this genome)
(5) From the product of step 3: D-Ribulose 5-phosphate <=> D-Ribose 5-phosphate. D-Ribose 5-phosphate <=> D-Ribulose 5-phosphate (R01056, EC 5.3.1.6). Catalysed by ribose 5-phosphate isomerase A: rpiA (PXO_02384); ribose 5-phosphate isomerase B: PXO_03282.
(6) D-Ribose 5-phosphate + D-Xylulose 5-phosphate <=> Sedoheptulose 7-phosphate + D-Glyceraldehyde 3-phosphate. Sedoheptulose 7-phosphate + D-Glyceraldehyde 3-phosphate <=> D-Ribose 5-phosphate + D-Xylulose 5-phosphate (R01641, EC 2.2.1.1). Catalysed by transketolase: tkt (PXO_02341).
(7) Sedoheptulose 7-phosphate + D-Glyceraldehyde 3-phosphate <=> D-Erythrose 4-phosphate + D-Fructose 6-phosphate (R08575, EC 2.2.1.2). Catalysed by transaldolase: PXO_04593.
(8) D-Erythrose 4-phosphate + D-Xylulose 5-phosphate <=> D-Fructose 6-phosphate + D-Glyceraldehyde 3-phosphate. D-Fructose 6-phosphate + D-Glyceraldehyde 3-phosphate <=> D-Erythrose 4-phosphate + D-Xylulose 5-phosphate (R01067, EC 2.2.1.1). Catalysed by transketolase: tkt.
(9) D-Fructose 6-phosphate <=> alpha-D-Glucose 6-phosphate. alpha-D-Glucose 6-phosphate <=> D-Fructose 6-phosphate (R13199, EC 5.3.1.9). Catalysed by glucose-6-phosphate isomerase: pgi (PXO_00687).
(10) alpha-D-Glucose 6-phosphate <=> beta-D-Glucose 6-phosphate (R02739, EC 5.1.3.15, 5.3.1.9). Catalysed by glucose-6-phosphate 1-epimerase: PXO_03307; glucose-6-phosphate isomerase: pgi.

## Valine/isoleucine biosynthesis, pyruvate => valine / 2-oxobutanoate => isoleucine (module M00019, complete in this genome)
(1) Pyruvate <=> (S)-2-Acetolactate. (S)-2-Acetolactate + CO2 <=> 2 Pyruvate (R00226, EC 2.2.1.6). Catalysed by acetolactate synthase I/II/III large subunit: ilvB (PXO_02606); acetolactate synthase II small subunit: PXO_02607.
(2) (S)-2-Acetolactate <=> 3-Hydroxy-3-methyl-2-oxobutanoic acid (R05071, EC 1.1.1.86). Catalysed by ketol-acid reductoisomerase: ilvC (PXO_02605).
(3) 3-Hydroxy-3-methyl-2-oxobutanoic acid => (R)-2,3-Dihydroxy-3-methylbutanoate. (R)-2,3-Dihydroxy-3-methylbutanoate + NADP+ <=> 3-Hydroxy-3-methyl-2-oxobutanoic acid + NADPH + H+ (R04440, EC 1.1.1.86). Catalysed by ketol-acid reductoisomerase: ilvC.
Alternative to steps 2-3: (S)-2-Acetolactate => (R)-2,3-Dihydroxy-3-methylbutanoate. (R)-2,3-Dihydroxy-3-methylbutanoate + NADP+ <=> (S)-2-Acetolactate + NADPH + H+ (R04439, EC 1.1.1.86). Catalysed by ketol-acid reductoisomerase: ilvC.
(4) (R)-2,3-Dihydroxy-3-methylbutanoate <=> 3-Methyl-2-oxobutanoic acid. (R)-2,3-Dihydroxy-3-methylbutanoate <=> 3-Methyl-2-oxobutanoic acid + H2O (R04441, EC 4.2.1.9). Catalysed by dihydroxy-acid dehydratase: ilvD (PXO_03941).
(5) 3-Methyl-2-oxobutanoic acid <=> L-Valine. L-Valine + 2-Oxoglutarate <=> 3-Methyl-2-oxobutanoic acid + L-Glutamate (R01214, EC 2.6.1.42). Catalysed by branched-chain amino acid aminotransferase: ilvE (PXO_04566).
(6) New starting compound: 2-Oxobutanoate <=> (S)-2-Aceto-2-hydroxybutanoate. Pyruvate + 2-Oxobutanoate <=> (S)-2-Aceto-2-hydroxybutanoate + CO2 (R08648, EC 2.2.1.6). Catalysed by acetolactate synthase I/II/III large subunit: ilvB; acetolactate synthase II small subunit: PXO_02607.
(7) (S)-2-Aceto-2-hydroxybutanoate <=> (R)-3-Hydroxy-3-methyl-2-oxopentanoate (R05069, EC 1.1.1.86). Catalysed by ketol-acid reductoisomerase: ilvC.
(8) (R)-3-Hydroxy-3-methyl-2-oxopentanoate => (R)-2,3-Dihydroxy-3-methylpentanoate. (R)-2,3-Dihydroxy-3-methylpentanoate + NADP+ <=> (R)-3-Hydroxy-3-methyl-2-oxopentanoate + NADPH + H+ (R05068, EC 1.1.1.86). Catalysed by ketol-acid reductoisomerase: ilvC.
(9) (R)-2,3-Dihydroxy-3-methylpentanoate <=> (S)-3-Methyl-2-oxopentanoic acid. (R)-2,3-Dihydroxy-3-methylpentanoate <=> (S)-3-Methyl-2-oxopentanoic acid + H2O (R05070, EC 4.2.1.9). Catalysed by dihydroxy-acid dehydratase: ilvD.
(10) (S)-3-Methyl-2-oxopentanoic acid <=> L-Isoleucine. L-Isoleucine + 2-Oxoglutarate <=> (S)-3-Methyl-2-oxopentanoic acid + L-Glutamate (R02199, EC 2.6.1.42). Catalysed by branched-chain amino acid aminotransferase: ilvE.

## Histidine biosynthesis, PRPP => histidine (module M00026, complete in this genome)
(1) 5-Phospho-alpha-D-ribose 1-diphosphate <=> 1-(5-Phospho-D-ribosyl)-ATP. 1-(5-Phospho-D-ribosyl)-ATP + Diphosphate <=> ATP + 5-Phospho-alpha-D-ribose 1-diphosphate (R01071, EC 2.4.2.17). Catalysed by ATP phosphoribosyltransferase: hisG (PXO_00832).
(2) 1-(5-Phospho-D-ribosyl)-ATP <=> Phosphoribosyl-AMP. 1-(5-Phospho-D-ribosyl)-ATP + H2O <=> Phosphoribosyl-AMP + Diphosphate (R04035, EC 3.6.1.31). Catalysed by phosphoribosyl-AMP cyclohydrolase / phosphoribosyl-ATP pyrophosphohydrolase: PXO_05611.
(3) Phosphoribosyl-AMP <=> 5-(5-Phospho-D-ribosylaminoformimino)-1-(5-phosphoribosyl)-imidazole-4-carboxamide. Phosphoribosyl-AMP + H2O <=> 5-(5-Phospho-D-ribosylaminoformimino)-1-(5-phosphoribosyl)-imidazole-4-carboxamide (R04037, EC 3.5.4.19). Catalysed by phosphoribosyl-AMP cyclohydrolase / phosphoribosyl-ATP pyrophosphohydrolase: PXO_05611.
(4) 5-(5-Phospho-D-ribosylaminoformimino)-1-(5-phosphoribosyl)-imidazole-4-carboxamide <=> N-(5'-Phospho-D-1'-ribulosylformimino)-5-amino-1-(5''-phospho-D-ribosyl)-4-imidazolecarboxamide (R04640, EC 5.3.1.16). Catalysed by phosphoribosylformimino-5-aminoimidazole carboxamide ribotide isomerase: hisA (PXO_00837).
(5) N-(5'-Phospho-D-1'-ribulosylformimino)-5-amino-1-(5''-phospho-D-ribosyl)-4-imidazolecarboxamide <=> D-erythro-1-(Imidazol-4-yl)glycerol 3-phosphate. N-(5'-Phospho-D-1'-ribulosylformimino)-5-amino-1-(5''-phospho-D-ribosyl)-4-imidazolecarboxamide + L-Glutamine <=> D-erythro-1-(Imidazol-4-yl)glycerol 3-phosphate + 1-(5'-Phosphoribosyl)-5-amino-4-imidazolecarboxamide + L-Glutamate (R04558, EC 4.3.2.10). Catalysed by imidazole glycerol-phosphate synthase subunit HisF: hisF (PXO_00838); imidazole glycerol-phosphate synthase subunit HisH: hisH (PXO_00836).
(6) D-erythro-1-(Imidazol-4-yl)glycerol 3-phosphate <=> 3-(Imidazol-4-yl)-2-oxopropyl phosphate. D-erythro-1-(Imidazol-4-yl)glycerol 3-phosphate <=> 3-(Imidazol-4-yl)-2-oxopropyl phosphate + H2O (R03457, EC 4.2.1.19). Catalysed by imidazoleglycerol-phosphate dehydratase / histidinol-phosphatase: hisB (PXO_00835).
(7) 3-(Imidazol-4-yl)-2-oxopropyl phosphate <=> L-Histidinol phosphate. L-Histidinol phosphate + 2-Oxoglutarate <=> 3-(Imidazol-4-yl)-2-oxopropyl phosphate + L-Glutamate (R03243, EC 2.6.1.9). Catalysed by histidinol-phosphate aminotransferase: hisC (PXO_00834).
(8) L-Histidinol phosphate <=> L-Histidinol. L-Histidinol phosphate + H2O <=> L-Histidinol + Orthophosphate (R03013, EC 3.1.3.15). Catalysed by imidazoleglycerol-phosphate dehydratase / histidinol-phosphatase: hisB.
(9) L-Histidinol <=> L-Histidinal. L-Histidinol + NAD+ <=> L-Histidinal + NADH + H+ (R03012, EC 1.1.1.23). Catalysed by histidinol dehydrogenase: hisD (PXO_00833).
(10) L-Histidinal <=> L-Histidine. L-Histidinal + H2O + NAD+ <=> L-Histidine + NADH + H+ (R01163, EC 1.1.1.23). Catalysed by histidinol dehydrogenase: hisD.

## Glycolysis (Embden-Meyerhof pathway), glucose => pyruvate (module M00001, complete in this genome)
(1) alpha-D-Glucose <=> alpha-D-Glucose 6-phosphate. ATP + alpha-D-Glucose <=> ADP + alpha-D-Glucose 6-phosphate (R01786, EC 2.7.1.2). Catalysed by glucokinase: glk (PXO_00609), glk (PXO_01645).
(2) alpha-D-Glucose 6-phosphate <=> D-Fructose 6-phosphate. Reaction R13199 (pgi), as in step 9 of module M00004.
(3) D-Fructose 6-phosphate <=> D-Fructose 1,6-bisphosphate. ATP + D-Fructose 6-phosphate <=> ADP + D-Fructose 1,6-bisphosphate (R00756, EC 2.7.1.11). Catalysed by ATP-dependent phosphofructokinase / diphosphate-dependent phosphofructokinase: PXO_02589.
(4) D-Fructose 1,6-bisphosphate <=> Glycerone phosphate + D-Glyceraldehyde 3-phosphate (R01068, EC 4.1.2.13). Catalysed by fructose-bisphosphate aldolase, class I: PXO_02119.
(5) Glycerone phosphate <=> D-Glyceraldehyde 3-phosphate. D-Glyceraldehyde 3-phosphate <=> Glycerone phosphate (R01015, EC 5.3.1.1). Catalysed by triosephosphate isomerase (TIM): tpiA (PXO_01285).
(6) D-Glyceraldehyde 3-phosphate <=> 3-Phospho-D-glyceroyl phosphate. D-Glyceraldehyde 3-phosphate + Orthophosphate + NAD+ <=> 3-Phospho-D-glyceroyl phosphate + NADH + H+ (R01061, EC 1.2.1.12). Catalysed by glyceraldehyde 3-phosphate dehydrogenase (phosphorylating): gap (PXO_02308).
(7) 3-Phospho-D-glyceroyl phosphate <=> 3-Phospho-D-glycerate. ATP + 3-Phospho-D-glycerate <=> ADP + 3-Phospho-D-glyceroyl phosphate (R01512, EC 2.7.2.3). Catalysed by phosphoglycerate kinase: pgk (PXO_02116).
(8) 3-Phospho-D-glycerate <=> 2-Phospho-D-glycerate. 2-Phospho-D-glycerate <=> 3-Phospho-D-glycerate (R01518, EC 5.4.2.11). Catalysed by 2,3-bisphosphoglycerate-dependent phosphoglycerate mutase: PXO_04761.
(9) 2-Phospho-D-glycerate <=> Phosphoenolpyruvate. 2-Phospho-D-glycerate <=> Phosphoenolpyruvate + H2O (R00658, EC 4.2.1.11). Catalysed by enolase 1/2/3: eno (PXO_00171).
(10) Phosphoenolpyruvate <=> Pyruvate. ATP + Pyruvate <=> ADP + Phosphoenolpyruvate (R00200, EC 2.7.1.40). Catalysed by pyruvate kinase: pyk (PXO_02118).

## Lysine biosynthesis, succinyl-DAP pathway, aspartate => lysine (module M00016, complete in this genome)
(1) L-Aspartate <=> 4-Phospho-L-aspartate. ATP + L-Aspartate <=> ADP + 4-Phospho-L-aspartate (R00480, EC 2.7.2.4). Catalysed by bifunctional aspartokinase / homoserine dehydrogenase 1: PXO_00814; bifunctional diaminopimelate decarboxylase / aspartate kinase: PXO_02010.
(2) 4-Phospho-L-aspartate <=> L-Aspartate 4-semialdehyde. L-Aspartate 4-semialdehyde + Orthophosphate + NADP+ <=> 4-Phospho-L-aspartate + NADPH + H+ (R02291, EC 1.2.1.11). Catalysed by aspartate-semialdehyde dehydrogenase: asd (PXO_01262).
(3) L-Aspartate 4-semialdehyde <=> (2S,4S)-4-Hydroxy-2,3,4,5-tetrahydrodipicolinate. L-Aspartate 4-semialdehyde + Pyruvate <=> (2S,4S)-4-Hydroxy-2,3,4,5-tetrahydrodipicolinate + H2O (R10147, EC 4.3.3.7). Catalysed by 4-hydroxy-tetrahydrodipicolinate synthase: dapA (PXO_00126).
(4) (2S,4S)-4-Hydroxy-2,3,4,5-tetrahydrodipicolinate <=> 2,3,4,5-Tetrahydrodipicolinate. 2,3,4,5-Tetrahydrodipicolinate + NAD+ + H2O <=> (2S,4S)-4-Hydroxy-2,3,4,5-tetrahydrodipicolinate + NADH + H+ (R04198, EC 1.17.1.8). Catalysed by 4-hydroxy-tetrahydrodipicolinate reductase: dapB (PXO_00090). Alternatively: 2,3,4,5-Tetrahydrodipicolinate + NADP+ + H2O <=> (2S,4S)-4-Hydroxy-2,3,4,5-tetrahydrodipicolinate + NADPH + H+ (R04199, EC 1.17.1.8). Catalysed by 4-hydroxy-tetrahydrodipicolinate reductase: dapB.
(5) 2,3,4,5-Tetrahydrodipicolinate <=> N-Succinyl-2-L-amino-6-oxoheptanedioate. Succinyl-CoA + 2,3,4,5-Tetrahydrodipicolinate + H2O <=> CoA + N-Succinyl-2-L-amino-6-oxoheptanedioate (R04365, EC 2.3.1.117). Catalysed by 2,3,4,5-tetrahydropyridine-2,6-dicarboxylate N-succinyltransferase: PXO_01141.
(6) N-Succinyl-2-L-amino-6-oxoheptanedioate <=> N-Succinyl-LL-2,6-diaminoheptanedioate. N-Succinyl-LL-2,6-diaminoheptanedioate + 2-Oxoglutarate <=> N-Succinyl-2-L-amino-6-oxoheptanedioate + L-Glutamate (R04475, EC 2.6.1.17). Catalysed by acetylornithine/N-succinyldiaminopimelate aminotransferase: PXO_02293.
(7) N-Succinyl-LL-2,6-diaminoheptanedioate <=> LL-2,6-Diaminoheptanedioate. N-Succinyl-LL-2,6-diaminoheptanedioate + H2O <=> Succinate + LL-2,6-Diaminoheptanedioate (R02734, EC 3.5.1.18). Catalysed by succinyl-diaminopimelate desuccinylase: dapE (PXO_01145).
(8) LL-2,6-Diaminoheptanedioate <=> meso-2,6-Diaminoheptanedioate (R02735, EC 5.1.1.7). Catalysed by diaminopimelate epimerase: dapF (PXO_04124).
(9) meso-2,6-Diaminoheptanedioate <=> L-Lysine. meso-2,6-Diaminoheptanedioate <=> L-Lysine + CO2 (R00451, EC 4.1.1.20). Catalysed by diaminopimelate decarboxylase: PXO_01927; bifunctional diaminopimelate decarboxylase / aspartate kinase: PXO_02010.

## Heme biosynthesis, plants and bacteria, glutamate => heme (module M00121, complete in this genome)
(1) L-Glutamate <=> L-Glutamyl-tRNA(Glu). tRNA(Glu) + L-Glutamate + ATP <=> L-Glutamyl-tRNA(Glu) + Diphosphate + AMP (R05578, EC 6.1.1.17). Catalysed by glutamyl-tRNA synthetase: gltX (PXO_04820).
(2) L-Glutamyl-tRNA(Glu) <=> (S)-4-Amino-5-oxopentanoate. L-Glutamyl-tRNA(Glu) + NADPH + H+ <=> (S)-4-Amino-5-oxopentanoate + tRNA(Glu) + NADP+ (R04109, EC 1.2.1.70). Catalysed by glutamyl-tRNA reductase: hemA (PXO_04547).
(3) (S)-4-Amino-5-oxopentanoate <=> 5-Aminolevulinate. 5-Aminolevulinate <=> (S)-4-Amino-5-oxopentanoate (R02272, EC 5.4.3.8). Catalysed by glutamate-1-semialdehyde 2,1-aminomutase: hemL (PXO_02277).
(4) 5-Aminolevulinate <=> Porphobilinogen. 2 5-Aminolevulinate <=> Porphobilinogen + 2 H2O (R00036, EC 4.2.1.24). Catalysed by porphobilinogen synthase: hemB (PXO_02814).
(5) Porphobilinogen <=> Hydroxymethylbilane. 4 Porphobilinogen + H2O <=> Hydroxymethylbilane + 4 Ammonia (R00084, EC 2.5.1.61). Catalysed by hydroxymethylbilane synthase: hemC (PXO_04137).
(6) Hydroxymethylbilane <=> Uroporphyrinogen III. Hydroxymethylbilane <=> Uroporphyrinogen III + H2O (R03165, EC 4.2.1.75). Catalysed by uroporphyrinogen-III synthase: hemD (PXO_04233).
(7) Uroporphyrinogen III <=> Coproporphyrinogen III. Uroporphyrinogen III <=> Coproporphyrinogen III + 4 CO2 (R03197, EC 4.1.1.37). Catalysed by uroporphyrinogen decarboxylase: hemE (PXO_02179).
(8) Coproporphyrinogen III <=> Protoporphyrinogen IX. Coproporphyrinogen III + Oxygen <=> Protoporphyrinogen IX + 2 CO2 + 2 H2O (R03220, EC 1.3.3.3). Catalysed by coproporphyrinogen III oxidase: hemF (PXO_03935).
(9) Protoporphyrinogen IX <=> Protoporphyrin. Protoporphyrinogen IX + 3 Acceptor <=> Protoporphyrin + 3 Reduced acceptor (R12605, EC 1.3.99.-). Catalysed by protoporphyrinogen IX oxidase: PXO_01813.
(10) Protoporphyrin <=> Heme. Protoporphyrin + Fe2+ <=> Heme + 2 H+ (R00310, EC 4.98.1.1). Catalysed by protoporphyrin/coproporphyrin ferrochelatase: hemH (PXO_03842).

## Riboflavin biosynthesis, plants and bacteria, GTP => riboflavin/FMN/FAD (module M00125, complete in this genome)
(1) GTP <=> 2,5-Diamino-6-(5-phospho-D-ribosylamino)pyrimidin-4(3H)-one. GTP + 4 H2O <=> Formate + 2,5-Diamino-6-(5-phospho-D-ribosylamino)pyrimidin-4(3H)-one + 2 Orthophosphate (R00425, EC 3.5.4.25). Catalysed by GTP cyclohydrolase II: PXO_04065; 3,4-dihydroxy 2-butanone 4-phosphate synthase / GTP cyclohydrolase II: ribAB (PXO_04398).
(2) 2,5-Diamino-6-(5-phospho-D-ribosylamino)pyrimidin-4(3H)-one <=> 5-Amino-6-(5'-phosphoribosylamino)uracil. 2,5-Diamino-6-(5-phospho-D-ribosylamino)pyrimidin-4(3H)-one + H2O <=> 5-Amino-6-(5'-phosphoribosylamino)uracil + Ammonia (R03459, EC 3.5.4.26). Catalysed by diaminohydroxyphosphoribosylaminopyrimidine deaminase / 5-amino-6-(5-phosphoribosylamino)uracil reductase: ribD (PXO_04401).
(3) 5-Amino-6-(5'-phosphoribosylamino)uracil <=> 5-Amino-6-(5'-phospho-D-ribitylamino)uracil. 5-Amino-6-(5'-phospho-D-ribitylamino)uracil + NADP+ <=> 5-Amino-6-(5'-phosphoribosylamino)uracil + NADPH + H+ (R03458, EC 1.1.1.193). Catalysed by diaminohydroxyphosphoribosylaminopyrimidine deaminase / 5-amino-6-(5-phosphoribosylamino)uracil reductase: ribD.
(4) 5-Amino-6-(5'-phospho-D-ribitylamino)uracil <=> 5-Amino-6-(1-D-ribitylamino)uracil. 5-Amino-6-(5'-phospho-D-ribitylamino)uracil + H2O <=> 5-Amino-6-(1-D-ribitylamino)uracil + Orthophosphate (R07280, EC 3.1.3.104). Catalysed by FMN hydrolase / 5-amino-6-(5-phospho-D-ribitylamino)uracil phosphatase: PXO_02868.
(5) New starting compound: D-Ribulose 5-phosphate <=> L-3,4-Dihydroxybutan-2-one 4-phosphate. D-Ribulose 5-phosphate <=> L-3,4-Dihydroxybutan-2-one 4-phosphate + Formate (R07281, EC 4.1.99.12). Catalysed by 3,4-dihydroxy 2-butanone 4-phosphate synthase / GTP cyclohydrolase II: ribAB.
(6) 5-Amino-6-(1-D-ribitylamino)uracil + L-3,4-Dihydroxybutan-2-one 4-phosphate <=> 6,7-Dimethyl-8-(D-ribityl)lumazine. 5-Amino-6-(1-D-ribitylamino)uracil + L-3,4-Dihydroxybutan-2-one 4-phosphate <=> 6,7-Dimethyl-8-(D-ribityl)lumazine + 2 H2O + Orthophosphate (R04457, EC 2.5.1.78). Catalysed by 6,7-dimethyl-8-ribityllumazine synthase: ribH (PXO_04397).
(7) 6,7-Dimethyl-8-(D-ribityl)lumazine <=> Riboflavin. 2 6,7-Dimethyl-8-(D-ribityl)lumazine <=> Riboflavin + 5-Amino-6-(1-D-ribitylamino)uracil (R00066, EC 2.5.1.9). Catalysed by riboflavin synthase: ribE (PXO_04399).
(8) Riboflavin <=> FMN. ATP + Riboflavin <=> ADP + FMN (R00549, EC 2.7.1.26). Catalysed by riboflavin kinase / FMN adenylyltransferase: ribF (PXO_00012).
(9) FMN <=> FAD. ATP + FMN <=> Diphosphate + FAD (R00161, EC 2.7.7.2). Catalysed by riboflavin kinase / FMN adenylyltransferase: ribF.

## Methionine salvage pathway (module M00034, complete in this genome)
(1) L-Methionine <=> S-Adenosyl-L-methionine. Orthophosphate + Diphosphate + S-Adenosyl-L-methionine <=> ATP + L-Methionine + H2O (R00177, EC 2.5.1.6). Catalysed by S-adenosylmethionine synthetase: metK (PXO_04686).
(2) S-Adenosyl-L-methionine <=> S-Adenosylmethioninamine. S-Adenosyl-L-methionine + H+ <=> S-Adenosylmethioninamine + CO2 (R00178, EC 4.1.1.50). Catalysed by S-adenosylmethionine decarboxylase: PXO_04007.
(3) S-Adenosylmethioninamine <=> 5'-Methylthioadenosine. S-Adenosylmethioninamine + Putrescine <=> 5'-Methylthioadenosine + Spermidine (R01920, EC 2.5.1.16). Catalysed by spermidine synthase: PXO_03650.
(4) 5'-Methylthioadenosine <=> 5-Methylthio-D-ribose. Reaction R01401. No gene is listed for this step.
(5) 5-Methylthio-D-ribose <=> S-Methyl-5-thio-D-ribose 1-phosphate. Reaction R04143. No gene is listed for this step.
Alternative to steps 4-5: 5'-Methylthioadenosine <=> S-Methyl-5-thio-D-ribose 1-phosphate. 5'-Methylthioadenosine + Orthophosphate <=> Adenine + S-Methyl-5-thio-D-ribose 1-phosphate (R01402, EC 2.4.2.28). Catalysed by purine-nucleoside/S-methyl-5'-thioadenosine phosphorylase / adenosine deaminase: PXO_04872.
(6) S-Methyl-5-thio-D-ribose 1-phosphate <=> S-Methyl-5-thio-D-ribulose 1-phosphate (R04420, EC 5.3.1.23). Catalysed by methylthioribose-1-phosphate isomerase: PXO_00735.
(7) S-Methyl-5-thio-D-ribulose 1-phosphate <=> 2,3-Diketo-5-methylthiopentyl-1-phosphate. S-Methyl-5-thio-D-ribulose 1-phosphate <=> 2,3-Diketo-5-methylthiopentyl-1-phosphate + H2O (R07392, EC 4.2.1.109). Catalysed by methylthioribulose-1-phosphate dehydratase: PXO_00848, PXO_06079.
(8) 2,3-Diketo-5-methylthiopentyl-1-phosphate <=> 2-Hydroxy-3-keto-5-methylthiopentenyl-1-phosphate. Reaction R07393. No gene is listed for this step.
(9) 2-Hydroxy-3-keto-5-methylthiopentenyl-1-phosphate <=> 1,2-Dihydroxy-5-(methylthio)pent-1-en-3-one. Reaction R07394. No gene is listed for this step.
Alternative to steps 8-9: 2,3-Diketo-5-methylthiopentyl-1-phosphate <=> 1,2-Dihydroxy-5-(methylthio)pent-1-en-3-one. 2,3-Diketo-5-methylthiopentyl-1-phosphate + H2O <=> 1,2-Dihydroxy-5-(methylthio)pent-1-en-3-one + Orthophosphate (R07395, EC 3.1.3.77). Catalysed by enolase-phosphatase E1: PXO_00846, PXO_06081.
(10) 1,2-Dihydroxy-5-(methylthio)pent-1-en-3-one <=> 4-Methylthio-2-oxobutanoic acid. 1,2-Dihydroxy-5-(methylthio)pent-1-en-3-one + Oxygen <=> 4-Methylthio-2-oxobutanoic acid + Formate (R07364, EC 1.13.11.54). Catalysed by 1,2-dihydroxy-3-keto-5-methylthiopentene dioxygenase: PXO_00847, PXO_06080.
(11) 4-Methylthio-2-oxobutanoic acid <=> L-Methionine. 4-Methylthio-2-oxobutanoic acid + L-Glutamate <=> L-Methionine + 2-Oxoglutarate (R07396, EC 2.6.1.57). Catalysed by aromatic-amino-acid transaminase: PXO_03468.

## Deoxyribonucleotide biosynthesis, ADP/GDP/CDP/UDP => dATP/dGTP/dCTP/dUTP (module M00053, complete in this genome)
(1) ADP <=> dADP. dADP + Thioredoxin disulfide + H2O <=> Thioredoxin + ADP (R02017, EC 1.17.4.1). Catalysed by ribonucleoside-diphosphate reductase alpha chain: PXO_02897; ribonucleoside-diphosphate reductase beta chain: PXO_02898.
(2) dADP <=> dATP. ATP + dADP <=> ADP + dATP (R01137, EC 2.7.4.6). Catalysed by nucleoside-diphosphate kinase: PXO_01052, PXO_06114.
(3) New starting compound: GDP <=> dGDP. dGDP + Thioredoxin disulfide + H2O <=> GDP + Thioredoxin (R02019, EC 1.17.4.1). Catalysed by ribonucleoside-diphosphate reductase alpha chain: PXO_02897; ribonucleoside-diphosphate reductase beta chain: PXO_02898.
(4) dGDP <=> dGTP. ATP + dGDP <=> ADP + dGTP (R01857, EC 2.7.4.6). Catalysed by nucleoside-diphosphate kinase: PXO_01052, PXO_06114.
(5) New starting compound: CDP <=> dCDP. dCDP + Thioredoxin disulfide + H2O <=> Thioredoxin + CDP (R02024, EC 1.17.4.1). Catalysed by ribonucleoside-diphosphate reductase alpha chain: PXO_02897; ribonucleoside-diphosphate reductase beta chain: PXO_02898.
(6) dCDP <=> dCTP. ATP + dCDP <=> ADP + dCTP (R02326, EC 2.7.4.6). Catalysed by nucleoside-diphosphate kinase: PXO_01052, PXO_06114.
(7) New starting compound: UDP <=> dUDP. dUDP + Thioredoxin disulfide + H2O <=> Thioredoxin + UDP (R02018, EC 1.17.4.1). Catalysed by ribonucleoside-diphosphate reductase alpha chain: PXO_02897; ribonucleoside-diphosphate reductase beta chain: PXO_02898.
(8) dUDP <=> dUTP. ATP + dUDP <=> ADP + dUTP (R02331, EC 2.7.4.6). Catalysed by nucleoside-diphosphate kinase: PXO_01052, PXO_06114.

## Siroheme biosynthesis, glutamyl-tRNA => siroheme (module M00846, complete in this genome)
(1) L-Glutamyl-tRNA(Glu) <=> (S)-4-Amino-5-oxopentanoate. Reaction R04109 (hemA), as in step 2 of module M00121.
(2) (S)-4-Amino-5-oxopentanoate <=> 5-Aminolevulinate. Reaction R02272 (hemL), as in step 3 of module M00121.
(3) 5-Aminolevulinate <=> Porphobilinogen. Reaction R00036 (hemB), as in step 4 of module M00121.
(4) Porphobilinogen <=> Hydroxymethylbilane. Reaction R00084 (hemC), as in step 5 of module M00121.
(5) Hydroxymethylbilane <=> Uroporphyrinogen III. Reaction R03165 (hemD), as in step 6 of module M00121.
(6) Uroporphyrinogen III <=> Precorrin 2. 2 S-Adenosyl-L-methionine + Uroporphyrinogen III <=> 2 S-Adenosyl-L-homocysteine + Precorrin 2 (R03194, EC 2.1.1.107). Catalysed by uroporphyrin-III C-methyltransferase / precorrin-2 dehydrogenase / sirohydrochlorin ferrochelatase: PXO_02124; uroporphyrin-III C-methyltransferase: PXO_04232.
(7) Precorrin 2 <=> Sirohydrochlorin. Precorrin 2 + NAD+ <=> Sirohydrochlorin + NADH + H+ (R03947, EC 1.3.1.76). Catalysed by uroporphyrin-III C-methyltransferase / precorrin-2 dehydrogenase / sirohydrochlorin ferrochelatase: PXO_02124; precorrin-2 dehydrogenase: PXO_01486.
(8) Sirohydrochlorin <=> Siroheme. Siroheme + 2 H+ <=> Fe2+ + Sirohydrochlorin (R02864, EC 4.99.1.4). Catalysed by uroporphyrin-III C-methyltransferase / precorrin-2 dehydrogenase / sirohydrochlorin ferrochelatase: PXO_02124.

## Arginine biosynthesis, glutamate => acetylcitrulline => arginine (module M00845, complete in this genome)
(1) L-Glutamate <=> N-Acetyl-L-glutamate. Acetyl-CoA + L-Glutamate <=> CoA + N-Acetyl-L-glutamate (R00259, EC 2.3.1.1). Catalysed by bifunctional N-acetylglutamate synthase/kinase: PXO_00349.
(2) N-Acetyl-L-glutamate <=> N-Acetyl-L-glutamate 5-phosphate. ATP + N-Acetyl-L-glutamate <=> ADP + N-Acetyl-L-glutamate 5-phosphate (R02649, EC 2.7.2.8). Catalysed by bifunctional N-acetylglutamate synthase/kinase: PXO_00349.
(3) N-Acetyl-L-glutamate 5-phosphate <=> N-Acetyl-L-glutamate 5-semialdehyde. N-Acetyl-L-glutamate 5-semialdehyde + Orthophosphate + NADP+ <=> N-Acetyl-L-glutamate 5-phosphate + NADPH + H+ (R03443, EC 1.2.1.38). Catalysed by N-acetyl-gamma-glutamyl-phosphate reductase: argC (PXO_00347).
(4) N-Acetyl-L-glutamate 5-semialdehyde <=> N-Acetylornithine. N-Acetylornithine + 2-Oxoglutarate <=> N-Acetyl-L-glutamate 5-semialdehyde + L-Glutamate (R02283, EC 2.6.1.11). Catalysed by acetylornithine/N-succinyldiaminopimelate aminotransferase: PXO_02293.
(5) N-Acetylornithine + Carbamoyl phosphate <=> N-Acetyl-L-citrulline. Carbamoyl phosphate + N-Acetylornithine <=> Orthophosphate + N-Acetyl-L-citrulline (R07245, EC 2.1.3.9). Catalysed by N-acetylornithine carbamoyltransferase: PXO_00353.
(6) N-Acetyl-L-citrulline <=> L-Citrulline. N-Acetyl-L-citrulline + H2O <=> Acetate + L-Citrulline (R09107, EC 3.5.1.16). Catalysed by acetylornithine deacetylase: PXO_00350.
(7) L-Citrulline + L-Aspartate <=> N-(L-Arginino)succinate. ATP + L-Citrulline + L-Aspartate <=> AMP + Diphosphate + N-(L-Arginino)succinate (R01954, EC 6.3.4.5). Catalysed by argininosuccinate synthase: argG (PXO_00352).
(8) N-(L-Arginino)succinate <=> L-Arginine + Fumarate. N-(L-Arginino)succinate <=> Fumarate + L-Arginine (R01086, EC 4.3.2.1). Catalysed by argininosuccinate lyase: PXO_00346.

## PreQ1 biosynthesis, GTP => 7-Aminomethyl-7-deazaguanine (module M00988, complete in this genome)
(1) GTP <=> Formamidopyrimidine nucleoside triphosphate. Reaction R00428 (folE, PXO_00695), as in step 1 of module M00126.
(2) Formamidopyrimidine nucleoside triphosphate <=> 2,5-Diaminopyrimidine nucleoside triphosphate. Reaction R05046 (folE, PXO_00695), as in step 2 of module M00126.
(3) 2,5-Diaminopyrimidine nucleoside triphosphate <=> 2,5-Diamino-6-(5'-triphosphoryl-3',4'-trihydroxy-2'-oxopentyl)-amino-4-oxopyrimidine. Reaction R05048 (folE, PXO_00695), as in step 3 of module M00126.
(4) 2,5-Diamino-6-(5'-triphosphoryl-3',4'-trihydroxy-2'-oxopentyl)-amino-4-oxopyrimidine <=> 7,8-Dihydroneopterin 3'-triphosphate. Reaction R04639 (folE, PXO_00695), as in step 4 of module M00126.
(5) 7,8-Dihydroneopterin 3'-triphosphate <=> 6-Carboxy-5,6,7,8-tetrahydropterin. 7,8-Dihydroneopterin 3'-triphosphate + H2O <=> 6-Carboxy-5,6,7,8-tetrahydropterin + Acetaldehyde + Triphosphate (R09959, EC 4.1.2.50). Catalysed by 6-pyruvoyltetrahydropterin/6-carboxytetrahydropterin synthase: PXO_03145.
(6) 6-Carboxy-5,6,7,8-tetrahydropterin <=> 7-Carboxy-7-carbaguanine. 6-Carboxy-5,6,7,8-tetrahydropterin <=> 7-Carboxy-7-carbaguanine + Ammonia (R10002, EC 4.3.99.3). Catalysed by 7-carboxy-7-deazaguanine synthase: PXO_01567.
(7) 7-Carboxy-7-carbaguanine <=> 7-Cyano-7-carbaguanine. 2 ATP + Ammonia + 7-Carboxy-7-carbaguanine <=> 2 AMP + 2 Diphosphate + 7-Cyano-7-carbaguanine (R09978, EC 6.3.4.20). Catalysed by 7-cyano-7-deazaguanine synthase: PXO_01572.
(8) 7-Cyano-7-carbaguanine <=> 7-Aminomethyl-7-carbaguanine. 7-Aminomethyl-7-carbaguanine + 2 NADP+ <=> 7-Cyano-7-carbaguanine + 2 NADPH + 2 H+ (R07605, EC 1.7.1.13). Catalysed by 7-cyano-7-deazaguanine reductase: PXO_03986.

## Methylcitrate cycle (module M00982, complete in this genome)
(1) Oxaloacetate + Propanoyl-CoA <=> 2-Methylcitrate. 2-Methylcitrate + CoA <=> Propanoyl-CoA + Oxaloacetate + H2O (R00931, EC 2.3.3.5). Catalysed by 2-methylcitrate synthase: PXO_02719.
(2) 2-Methylcitrate <=> 2-Methyl-trans-aconitate. 2-Methylcitrate <=> 2-Methyl-trans-aconitate + H2O (R11263, EC 4.2.1.117). Catalysed by 2-methylcitrate dehydratase (2-methyl-trans-aconitate forming): acnD (PXO_02721).
(3) 2-Methyl-trans-aconitate <=> (Z)-But-2-ene-1,2,3-tricarboxylate (R11264, EC 5.3.3.-). Catalysed by 2-methylaconitate isomerase: prpF (PXO_02726).
(4) (Z)-But-2-ene-1,2,3-tricarboxylate <=> (2S,3R)-3-Hydroxybutane-1,2,3-tricarboxylate. (2S,3R)-3-Hydroxybutane-1,2,3-tricarboxylate <=> (Z)-But-2-ene-1,2,3-tricarboxylate + H2O (R04425, EC 4.2.1.99). Catalysed by aconitate hydratase 2 / 2-methylisocitrate dehydratase: acnB; aconitate hydratase A / 2-methylisocitrate dehydratase: rpfA.
(5) (2S,3R)-3-Hydroxybutane-1,2,3-tricarboxylate <=> Succinate. (2S,3R)-3-Hydroxybutane-1,2,3-tricarboxylate <=> Pyruvate + Succinate (R00409, EC 4.1.3.30). Catalysed by methylisocitrate lyase: prpB (PXO_02718).
(6) Succinate <=> Fumarate. Reaction R02164 (sdhA, PXO_00600, sdhC, sdhD), as in step 8 of module M00009.
(7) Fumarate <=> (S)-Malate. Reaction R01082 (PXO_00655, PXO_01214), as in step 9 of module M00009.
(8) (S)-Malate <=> Oxaloacetate. Reaction R00342 (PXO_02545), as in step 10 of module M00009.

## Shikimate pathway, phosphoenolpyruvate + erythrose-4P => chorismate (module M00022, complete in this genome)
(1) Phosphoenolpyruvate + D-Erythrose 4-phosphate <=> 2-Dehydro-3-deoxy-D-arabino-heptonate 7-phosphate. Phosphoenolpyruvate + D-Erythrose 4-phosphate + H2O <=> 2-Dehydro-3-deoxy-D-arabino-heptonate 7-phosphate + Orthophosphate (R01826, EC 2.5.1.54). Catalysed by 3-deoxy-7-phosphoheptulonate synthase: PXO_02551, PXO_03699.
(2) 2-Dehydro-3-deoxy-D-arabino-heptonate 7-phosphate <=> 3-Dehydroquinate. 2-Dehydro-3-deoxy-D-arabino-heptonate 7-phosphate <=> 3-Dehydroquinate + Orthophosphate (R03083, EC 4.2.3.4). Catalysed by 3-dehydroquinate synthase: aroB (PXO_02181).
(3) 3-Dehydroquinate <=> 3-Dehydroshikimate. 3-Dehydroquinate <=> 3-Dehydroshikimate + H2O (R03084, EC 4.2.1.10). Catalysed by 3-dehydroquinate dehydratase I: PXO_02744; 3-dehydroquinate dehydratase II: aroQ (PXO_03007).
(4) 3-Dehydroshikimate <=> Shikimate. Shikimate + NADP+ <=> 3-Dehydroshikimate + NADPH + H+ (R02413, EC 1.1.1.25). Catalysed by shikimate dehydrogenase: PXO_02821.
(5) Shikimate <=> Shikimate 3-phosphate. ATP + Shikimate <=> ADP + Shikimate 3-phosphate (R02412, EC 2.7.1.71). Catalysed by shikimate kinase: aroK (PXO_02182).
